# Bacterial secretion system - Escherichia coli clone D i2
KEGG pathway eld03070
Organism: Escherichia coli clone D i2 (Prokaryotes > Bacteria > Enterobacteria > Escherichia)
Genes are placed on KEGG's reference pathway by orthology. The organism may not use every step.
Class: Environmental Information Processing > Membrane transport

Gram-negative bacteria secrete a wide range of proteins whose functions include biogenesis of organelles, such as pilli and flagella, nutrient acquisition, virulence, and efflux of drugs and other toxins. Six distinct secretion systems have been shown to mediate protein export through the inner and outer membranes of Gram-negative bacteria. These pathways are highly conserved throughout the Gram-negative bacterial species. In Gram-positive bacteria, secreted proteins are commonly translocated across the single membrane by the Sec pathway or the two-arginine (Tat) pathway.

Genes:
  tolC (i02_3475): outer membrane channel protein [K12340]
  gspD (i02_3388): putative type II secretion protein GspD [K02453]
  yheF (i02_3770): general secretion pathway protein D precursor [K02453]
  gspC (i02_3389): putative type II secretion protein GspC [K02452]
  yheE (i02_3769): general secretion pathway protein C [K02452]
  gspF (i02_3386): putative type II secretion protein GspF [K02455]
  hofF (i02_3772): putative general secretion pathway protein F [K02455]
  gspG (i02_3385): putative type II secretion protein GspG [K02456]
  hofG (i02_3773): putative general secretion pathway protein G [K02456]
  gspH (i02_3384): putative type II secretion protein GspH [K02457]
  hofH (i02_3774): putative general secretion pathway protein H [K02457]
  gspI (i02_3383): putative type II secretion protein GspI [K02458]
  yheH (i02_3775): general secretion pathway protein I precursor [K02458]
  gspJ (i02_3382): putative type II secretion protein GspJ [K02459]
  yheI (i02_3776): general secretion pathway protein J precursor [K02459]
  i02_3381: hypothetical protein [K02460]
  yheJ (i02_3777): general secretion pathway protein K [K02460]
  gspL (i02_3380): GspL-like protein [K02461]
  yheK (i02_3778): general secretion pathway protein L [K02461]
  yghD (i02_3379): putative general secretion pathway protein YghD [K02462]
  pshM (i02_3779): putative general secretion pathway protein M [K02462]
  gspE (i02_3387): putative type II secretion protein GspE [K02454; EC 7.4.2.8]
  yheG (i02_3771): general secretion pathway protein E [K02454; EC 7.4.2.8]
  hofD (i02_3780): leader peptidase [K02464; EC 3.4.23.43, 2.1.1.-]
  secD (i02_0500): preprotein translocase subunit SecD [K03072]
  secF (i02_0501): preprotein translocase subunit SecF [K03074]
  secE (i02_4528): preprotein translocase subunit SecE [K03073]
  secG (i02_3618): preprotein translocase subunit SecG [K03075]
  secY (i02_3743): preprotein translocase subunit SecY [K03076]
  yajC (i02_0499): preprotein translocase subunit YajC [K03210]
  yidC (i02_4221): putative inner membrane protein translocase [K03217]
  secA (i02_0107): preprotein translocase subunit SecA [K03070; EC 7.4.2.8]
  yacA (i02_0106): SecA regulator SecM [K13301]
  ftsY (i02_3927): cell division protein FtsY [K03110]
  secB (i02_4096): preprotein translocase subunit SecB [K03071]
  ffh (i02_2927): signal recognition particle protein [K03106; EC 3.6.5.4]
  tatA (i02_4379): twin arginine translocase protein A [K03116]
  i02_4380: sec-independent translocase [K03117]
  yigU (i02_4381): twin-arginine protein translocation system [K03118]
  tatE (i02_0685): twin arginine translocase protein E [K03425]
  i02_1708: hypothetical protein [K11904]
  i02_1713: hypothetical protein [K11904]
  i02_3114: hypothetical protein [K11904]
  i02_3112: secreted protein Hcp [K11903]
  i02_3123: hypothetical protein [K11906]
  i02_3119: hypothetical protein [K11891]
  i02_3110: hypothetical protein [K11892]
  i02_3113: ClpB protein [K11907]
